eciML1515-basic (HanhanXioyoge/ECOMAP), a genome-scale metabolic model of Escherichia coli str. K-12 substr. MG1655: subsystems with one or two reactions
The model file names no subsystems; reactions are grouped by the subsystem or pathway that their identifiers have in BiGG, VMH, KEGG or MetaCyc, so a group may be only a fragment of its pathway.

Benzoate degradation
- Coenzyme A + 3-Oxoadipyl-CoA + 1.50559 prot_pool → Acetyl-CoA + Succinyl-CoA in the cytosol. 3-oxoadipyl-CoA thiolase (EC 2.3.1.16, 2.3.1.174), encoded by paaJ.

Riboflavin metabolism
- FMN + H2O + 0.801478 prot_pool → Phosphate + Riboflavin in the cytosol. Acid phosphatase (FMN) (EC 3.1.3.102, 3.1.3.2), encoded by yigB or cof or ybjI.

Glycine, serine and threonine metabolism
- Betaine aldehyde + H2O + Nicotinamide adenine dinucleotide + 1.33614 prot_pool → Glycine betaine + 2 H+ + Nicotinamide adenine dinucleotide - reduced in the cytosol. Betaine-aldehyde dehydrogenase (EC 1.2.1.8), encoded by betB.

Alternate Carbon and Nitrogen source, Amines and Polyamines Metabolism
- Betaine aldehyde + H2O + Nicotinamide adenine dinucleotide phosphate + 1.33614 prot_pool → Glycine betaine + 2 H+ + Nicotinamide adenine dinucleotide phosphate - reduced in the cytosol. Betaine-aldehyde dehydrogenase (EC 1.2.1.8), encoded by betB.

ROS Detoxification
- 2 Hydrogen peroxide + 0.000854957 prot_pool → 2 H2O + O2 in the cytosol. Catalase (EC 1.11.1.21, 1.11.1.6), encoded by katE or katG.
- 2 H+ + 2 Superoxide anion + 5.90722e-05 prot_pool → Hydrogen peroxide + O2 in the cytosol. Superoxide dismutase (EC 1.15.1.1), encoded by sodA or sodB.

Other Amino Acid Metabolism
- Choline + Nicotinamide adenine dinucleotide + 0.0622766 prot_pool → Betaine aldehyde + H+ + Nicotinamide adenine dinucleotide - reduced in the cytosol. Choline dehydrogenase (EC 1.1.1.1), encoded by betA.

Sulfite metabolism
- Hydrogen cyanide + Thiosulfate + 0.0129081 prot_pool → H+ + Sulfite + Thiocyanate in the cytosol. Cyanide sulfurtransferase (EC 2.8.1.1), encoded by glpE or ygaP or sseA.

Iron uptake and metabolism
- 2 Flavodoxin semi oxidized + Nicotinamide adenine dinucleotide phosphate - reduced + 0.0253478 prot_pool → 2 Flavodoxin reduced + H+ + Nicotinamide adenine dinucleotide phosphate in the cytosol. Flavodoxin reductase (NADPH), encoded by (fpr and fldB) or (fpr and fldA).

Glutathione metabolism
- 2 Reduced glutathione + Hydrogen peroxide + 0.00848673 prot_pool → Oxidized glutathione + 2 H2O in the cytosol. Glutathione peridoxase (EC 1.11.1.9), encoded by btuE.

Butanoate metabolism
- CO2 + H2O + 1.50025e-06 prot_pool → H+ + Bicarbonate in the cytosol. HCO3 equilibration reaction (EC 4.2.1.1), encoded by can or cynT.
- H+ + Bicarbonate + 1.50025e-06 prot_pool → CO2 + H2O in the cytosol. HCO3 equilibration reaction (reversible) (EC 4.2.1.1), encoded by can or cynT.

Selenoamino acid metabolism
- ATP + H2O + Selenide + 0.569851 prot_pool → AMP + Phosphate + Selenophosphate in the cytosol. Selenophosphate synthase (EC 2.7.9.3), encoded by selD.

Cofactor and Prosthetic Group Metabolism
- Hydrogen peroxide + Reduced thioredoxin + 0.108929 prot_pool → 2 H2O + Oxidized thioredoxin in the cytosol. Hydrogen peroxide reductase (thioredoxin) (EC 1.11.1.15, 1.11.1.16), encoded by (trxA and bcp) or btuE or (trxC and bcp).

Nucleotides and nucleic acids
- 2 H2O + O2 + Urate → Allantoin + CO2 + Hydrogen peroxide in the cytosol. Uricase (EC 1.7.3.3), no gene assigned.